A KEGG organism pathway
Organism: Staphylococcus aureus subsp. aureus ED133 (Prokaryotes > Bacteria > Bacilli > Staphylococcus)
Genes are placed on KEGG's reference pathway by orthology. The organism may not use every step.

[Reaction sequence 1]
1) Nitrate => Nitrite. Nitrite + Acceptor + H2O <=> Nitrate + Reduced acceptor (R00798, EC 1.7.99.-). Catalysed by nitrate reductase / nitrite oxidoreductase, alpha subunit: SAOV_2442c; nitrate reductase / nitrite oxidoreductase, beta subunit: SAOV_2441c; nitrate reductase gamma subunit: SAOV_2439c. Alternatively: Nitrate + Hydroquinone <=> Nitrite + Quinone + H2O (R09497, EC 1.7.5.1). Catalysed by nitrate reductase / nitrite oxidoreductase, alpha subunit: SAOV_2442c; nitrate reductase / nitrite oxidoreductase, beta subunit: SAOV_2441c; nitrate reductase gamma subunit: SAOV_2439c.
2) Nitrite => Ammonia. Ammonia + 3 NAD+ + 2 H2O <=> Nitrite + 3 NADH + 3 H+ (R00787, EC 1.7.1.4). Catalysed by nitrite reductase [NAD(P)H] small subunit: SAOV_2445c; nitrite reductase [NAD(P)H] large subunit: SAOV_2446c.

[Further reactions]
* Nitric oxide => Nitrous oxide. 2 Nitric oxide + 2 Ferrocytochrome c + 2 H+ <=> Nitrous oxide + 2 Ferricytochrome c + H2O (R00294, EC 1.7.2.5). Catalysed by nitric oxide reductase subunit B: SAOV_0204.

The pathway described above: Nitrogen cycle - Staphylococcus aureus subsp. aureus ED133
KEGG pathway sue01310
Class: Pathway map
